One subsystem of Nmeningitidis (ParkinsonLab/Architect), a genome-scale metabolic model of an organism or community that the file does not name: 5 reactions and 4 genes.

1. beta-D-fructose-1,6-bisphosphate D-glyceraldehyde-3-phosphate-lyase (glycerone-phosphate-forming), EC 4.1.2.13
   beta-D-Fructose 1,6-bisphosphate <=> Glycerone phosphate; Dihydroxyacetone phosphate; 3-Hydroxy-2-oxopropyl phosphate + D-Glyceraldehyde 3-phosphate; (2R)-2-Hydroxy-3-(phosphonooxy)-propanal; Glyceraldehyde 3-phosphate  (cytosol)
   Genes: AAF42203_pep_chromosome_ASM880v1_Chromosome_1974134_1975198_1_gene_NMB1869_transcript_AAF42203_gene_biotype_protein_coding_transcript_biotype_protein_coding_gene_symbol_cbbA_description_fructose_bisphosphate_aldolase
   Rhea 14729, 14730; KEGG R01068; MetaNetX MNXR153519

2. D-glyceraldehyde-3-phosphate aldose-ketose-isomerase, EC 5.3.1.1
   D-Glyceraldehyde 3-phosphate; (2R)-2-Hydroxy-3-(phosphonooxy)-propanal; Glyceraldehyde 3-phosphate <=> Glycerone phosphate; Dihydroxyacetone phosphate; 3-Hydroxy-2-oxopropyl phosphate  (cytosol)
   Genes: AAF42221_pep_chromosome_ASM880v1_Chromosome_1990609_1991382_1_gene_NMB1887_transcript_AAF42221_gene_biotype_protein_coding_transcript_biotype_protein_coding_gene_symbol_tpiA_description_triosephosphate_isomerase
   Rhea 18585, 18586; MetaNetX MNXR146574

3. D-fructose 1-phosphate D-glyceraldehyde-3-phosphate-lyase, EC 4.1.2.13
   D-Fructose 1-phosphate <=> Glycerone phosphate; Dihydroxyacetone phosphate; 3-Hydroxy-2-oxopropyl phosphate + D-Glyceraldehyde  (cytosol)
   Genes: AAF42203_pep_chromosome_ASM880v1_Chromosome_1974134_1975198_1_gene_NMB1869_transcript_AAF42203_gene_biotype_protein_coding_transcript_biotype_protein_coding_gene_symbol_cbbA_description_fructose_bisphosphate_aldolase
   Rhea 30851, 30852; MetaNetX MNXR191073

4. beta-D-Fructose 1,6-bisphosphate 1-phosphohydrolase, EC 3.1.3.11
   beta-D-Fructose 1,6-bisphosphate + H2O; Water <=> beta-D-Fructose 6-phosphate + Orthophosphate; Phosphate; Phosphoric acid; Orthophosphoric acid  (cytosol)
   Genes: AAF41456_pep_chromosome_ASM880v1_Chromosome_1078904_1079878__1_gene_NMB1060_transcript_AAF41456_gene_biotype_protein_coding_transcript_biotype_protein_coding_gene_symbol_fbp_description_fructose_1_6_bisphosphatase
   Rhea 11064, 11065; KEGG R00762; MetaNetX MNXR147046

5. D-allose-6-phosphate aldose-ketose-isomerase, EC 5.3.1.6
   D-Allose 6-phosphate <=> D-Allulose 6-phosphate  (cytosol)
   Genes: AAF41867_pep_chromosome_ASM880v1_Chromosome_1561301_1561972__1_gene_NMB1511_transcript_AAF41867_gene_biotype_protein_coding_transcript_biotype_protein_coding_gene_symbol_rpiA_description_ribose_5_phosphate_isomerase_A
   MetaNetX MNXR151351

Genes: AAF42221_pep_chromosome_ASM880v1_Chromosome_1990609_1991382_1_gene_NMB1887_transcript_AAF42221_gene_biotype_protein_coding_transcript_biotype_protein_coding_gene_symbol_tpiA_description_triosephosphate_isomerase, AAF42203_pep_chromosome_ASM880v1_Chromosome_1974134_1975198_1_gene_NMB1869_transcript_AAF42203_gene_biotype_protein_coding_transcript_biotype_protein_coding_gene_symbol_cbbA_description_fructose_bisphosphate_aldolase, AAF41456_pep_chromosome_ASM880v1_Chromosome_1078904_1079878__1_gene_NMB1060_transcript_AAF41456_gene_biotype_protein_coding_transcript_biotype_protein_coding_gene_symbol_fbp_description_fructose_1_6_bisphosphatase, AAF41867_pep_chromosome_ASM880v1_Chromosome_1561301_1561972__1_gene_NMB1511_transcript_AAF41867_gene_biotype_protein_coding_transcript_biotype_protein_coding_gene_symbol_rpiA_description_ribose_5_phosphate_isomerase_A

Subsystem: Fructose and mannose metabolism